One subsystem of AalgeraePRA109 (maureencarey/paradigm), a genome-scale metabolic model of an organism or community that the file does not name: 3 reactions and 1 gene.
The model file names no subsystems; reactions are grouped by the subsystem or pathway that their identifiers have in BiGG, VMH, KEGG or MetaCyc, so a group may be only a fragment of its pathway.

- Palmitoyl-CoA (n-C16:0CoA) [cytoplasm] + 11-cis-Retinol [cytoplasm] => Coenzyme A [cytoplasm] + 11-cis-Retinyl palmitate [eyespot]. Palmitoyl-CoA:retinol O-acyltransferase (cis-retinol) (EC 2.3.1.76), encoded by H311_03137-t26_1-p1.
- Acetyl-CoA [cytoplasm] + All-trans-Retinol [cytoplasm] => Coenzyme A [cytoplasm] + All-trans-Retinyl acetate [eyespot]. Acetyl-CoA:retinol O-acyltransferase, encoded by H311_03137-t26_1-p1.
- Palmitoyl-CoA (n-C16:0CoA) [cytoplasm] + All-trans-Retinol [cytoplasm] => Coenzyme A [cytoplasm] + All-trans-Retinyl palmitate [eyespot]. Palmitoyl-CoA:retinol O-acyltransferase (trans-retinol) (EC 2.3.1.76), encoded by H311_03137-t26_1-p1.

Subsystem: Retinol metabolism